Path2Models BMID000000140582: Purine metabolism
Organism: Acetobacterium woodii (strain ATCC 29683 / DSM 1030 / JCM 2381 / KCTC 1655)
92 reactions and 106 genes.
The model assigns no subsystems; reactions are grouped by the KEGG pathway of their KEGG reaction, so a group may be only a fragment of its pathway. Arrows are two-way because the pipeline did not curate directions.

reaction | equation | compartment | EC | gene rule | PMID
MNXR4545_i: ATP:pyruvate 2-O-phosphotransferase | pyruvate + ATP ⇌ H(+) + ADP + phosphoenolpyruvate | intracellular | 2.7.1.40 | Awo_c12800 or Awo_c15120 or MetaCyc_GI4Q_1278_MONOMER | -
MNXR59149_i: GTP:pyruvate 2-O-phosphotransferase | H(+) + pyruvate + GTP ⇌ H(+) + GDP(2-) + phosphoenolpyruvate | intracellular | 2.7.1.40 | Awo_c12800 or Awo_c15120 | -
MNXR55888_i: 2'-Deoxyguanosine 5'-diphosphate:oxidized-thioredoxin 2'-oxidoreductase | thioredoxin + GDP(2-) ⇌ thioredoxin disulfide + H2O + dGDP | intracellular | 1.17.4.1 | Awo_c19660 | -
MNXR55214_i: ATP:dGMP phosphotransferase | dGDP + ADP ⇌ ATP + dGMP(2-) | intracellular | 2.7.4.12, 2.7.4.8 | Awo_c21650 | -
MNXR3881_i: 2'-Deoxyguanosine 5'-monophosphate phosphohydrolase | H2O + dGMP(2-) ⇌ 2'-deoxyguanosine + phosphate | intracellular | 3.1.3.2, 3.1.3.31, 3.1.3.5, 3.1.3.6, 3.6.1.11 | Awo_c01820 | -
MNXR1527_i: ATP:deoxyguanosine 5'-phosphotransferase | H(+) + dGMP(2-) + ADP ⇌ ATP + 2'-deoxyguanosine | intracellular | 2.7.1.113, 2.7.1.74 | Awo_c01820 | -
MNXR4525_i: Deoxyguanosine:orthophosphate ribosyltransferase | guanine + 2-deoxy-alpha-D-ribose 1-phosphate(2-) ⇌ 2'-deoxyguanosine + phosphate | intracellular | 2.4.2.1, 2.4.2.4 | - | -
MNXR3894_i: 2'-Deoxyguanosine 5'-triphosphate diphosphohydrolase | H2O + dGTP(3-) ⇌ H(+) + diphosphate(3-) + dGMP(2-) | intracellular | 3.5.4.25, 3.6.1.-, 3.6.1.19, 3.6.1.23, 3.6.1.55, 3.6.1.56 | Awo_c03020 | -
MNXR55597_i: 5-phosphoribosylamine:diphosphate phospho-alpha-D-ribosyltransferase (glutamate-amidating) | H2O + L-glutamine zwitterion + 5-phosphoribosyl diphosphate ⇌ diphosphate(3-) + 5-phosphonato-D-ribosylaminium(1-) + L-glutamate | intracellular | 2.4.2.14 | Awo_c16360 or MetaCyc_GI4Q_1634_MONOMER | -
MNXR32727_i: Xanthosine-5'-phosphate:L-glutamine amido-ligase (AMP-forming) | H2O + 5'-xanthylate(2-) + ATP + L-glutamine zwitterion ⇌ 2 H(+) + diphosphate(3-) + GMP(3-) + AMP + L-glutamate | intracellular | 6.3.4.1, 6.3.5.2 | Awo_c23070 or Awo_c29580 or MetaCyc_GI4Q_523_MONOMER or MetaCyc_GI4Q_678_MONOMER or MetaCyc_GI4Q_717_MONOMER or MetaCyc_GI4Q_2305_MONOMER or MetaCyc_GI4Q_2956_MONOMER | -
MNXR55855_i: 5'-Phosphoribosylformylglycinamide:L-glutamine amido-ligase (ADP-forming) | H2O + ATP + L-glutamine zwitterion + N(2)-formyl-N(1)-(5-phospho-D-ribosyl)glycinamide(2-) ⇌ H(+) + 2-(Formamido)-N1-(5-prime-phosphoribosyl)acetamidine + ADP + L-glutamate + phosphate | intracellular | 6.3.5.3 | Awo_c16330 or MetaCyc_GI4Q_1631_MONOMER | -
MNXR55853_i: 2-(Formamido)-N1-(5-phosphoribosyl)acetamidine cyclo-ligase (ADP-forming) | H(+) + ATP + 2-(Formamido)-N1-(5-prime-phosphoribosyl)acetamidine ⇌ H(+) + 5-amino-1-(5-phosphonato-D-ribosyl)imidazol-3-ium + ADP + phosphate | intracellular | 6.3.3.1 | Awo_c16370 or MetaCyc_GI4Q_1635_MONOMER | -
MNXR592_i: 1-(5-phospho-D-ribosyl)-5-amino-4-imidazolecarboxylate carboxy-lyase | 2 H(+) + 5-amino-1-(5-phosphonato-D-ribosyl)imidazole-4-carboxylate ⇌ CO(2) + 5-amino-1-(5-phosphonato-D-ribosyl)imidazol-3-ium | intracellular | 4.1.1.21 | MetaCyc_GI4Q_1632_MONOMER | -
MNXR1064_i: ATP:carbamate phosphotransferase | 2 H(+) + carbamoyl phosphate(2-) + ADP ⇌ CO(2) + NH4(+) + ATP | intracellular | 2.7.2.2 | Awo_c12270 or MetaCyc_GI4Q_1225_MONOMER | -
MNXR56368_i: R04732 | H(+) + CO(2) + 4-aminoimidazole ⇌ H(+) + 5-Amino-4-imidazole carboxylate | intracellular | 4.1.1.- | - | -
MNXR56136_i: R04857 | H(+) + H(+) + H2O + 4-ureido-5-imidazole carboxylate ⇌ CO(2) + NH4(+) + 5-Amino-4-imidazole carboxylate | intracellular | 3.5.3.- | - | -
MNXR473_i: Adenine aminohydrolase | H(+) + adenine + H2O ⇌ NH4(+) + hypoxanthine | intracellular | 3.5.4.2 | Awo_c23100 or Awo_c28000 or MetaCyc_GI4Q_2308_MONOMER or MetaCyc_GI4Q_2798_MONOMER | -
MNXR55640_i: IMP:diphosphate phospho-D-ribosyltransferase | hypoxanthine + 5-phosphoribosyl diphosphate ⇌ diphosphate(3-) + IMP(2-) | intracellular | 2.4.2.8 | Awo_c29830 or MetaCyc_GI4Q_2561_MONOMER or MetaCyc_GI4Q_2981_MONOMER | -
MNXR54990_i: IMP:L-aspartate ligase (GDP-forming) | H(+) + IMP(2-) + L-aspartate(1-) + GTP ⇌ 2 H(+) + GDP(2-) + N(6)-(1,2-dicarboxylatoethyl)-AMP(4-) + phosphate | intracellular | 6.3.4.4 | Awo_c01940 or MetaCyc_GI4Q_194_MONOMER | -
MNXR514_i: N6-(1,2-dicarboxyethyl)AMP AMP-lyase (fumarate-forming) | AMP + fumarate(2-) ⇌ N(6)-(1,2-dicarboxylatoethyl)-AMP(4-) | intracellular | 4.3.2.2 | Awo_c19590 or MetaCyc_GI4Q_1957_MONOMER | -
MNXR55568_i: ATP:GMP phosphotransferase | H(+) + GMP(3-) + ATP ⇌ GDP(2-) + ADP | intracellular | 2.7.4.8 | Awo_c21650 or MetaCyc_GI4Q_2163_MONOMER | -
MNXR59154_i: polyribonucleotide:phosphate guanylyltransferase | A 3'-phosphopolynucleotide + phosphate ⇌ GDP(2-) + A 3'-phosphopolynucleotide | intracellular | 2.7.7.8 | Awo_c19510 | -
MNXR59152_i: polyribonucleotide:phosphate adenylyltransferase | A 3'-phosphopolynucleotide + phosphate ⇌ A 3'-phosphopolynucleotide + ADP | intracellular | 2.7.7.8 | Awo_c19510 | -
MNXR59150_i: ATP:polynucleotide adenylyltransferase | ATP + A 3'-phosphopolynucleotide ⇌ diphosphate(3-) + A 3'-phosphopolynucleotide | intracellular | 2.7.7.19, 2.7.7.48, 2.7.7.6 | Awo_c09100 or Awo_c09110 or Awo_c28360 | -
MNXR59156_i: GTP:RNA guanylyltransferase (DNA-directed) | A 3'-phosphopolynucleotide + GTP ⇌ diphosphate(3-) + A 3'-phosphopolynucleotide | intracellular | 2.7.7.48, 2.7.7.6 | Awo_c09100 or Awo_c09110 or Awo_c28360 | -
MNXR14582_i: Deoxyadenosine 5'-triphosphate:DNA deoxynucleotidyltransferase (DNA-directed) | diphosphate(3-) + DNA ⇌ dATP + DNA | intracellular | 2.7.7.7 | Awo_c00020 or Awo_c12780 or Awo_c16600 or Awo_c18090 or Awo_c21360 or Awo_c25450 or Awo_c25730 or Awo_c35390 | -
MNXR4645_i: 2'-Deoxyadenosine 5'-triphosphate:oxydized-thioredoxin 2'-oxidoreductase | thioredoxin + ATP ⇌ thioredoxin disulfide + H2O + dATP | intracellular | 1.17.4.2 | Awo_c04360 | -
MNXR55765_i: ATP:dADP phosphotransferase | ATP + dADP ⇌ dATP + ADP | intracellular | 2.7.4.6 | Awo_c15120 or Awo_c12800 | -
MNXR59224_i: dATP:pyruvate 2-O-phosphotransferase | pyruvate + dATP ⇌ H(+) + dADP + phosphoenolpyruvate | intracellular | 2.7.1.40 | Awo_c12800 or Awo_c15120 | -
MNXR55886_i: 2'-Deoxyadenosine 5'-diphosphate:oxidized-thioredoxin 2'-oxidoreductase | thioredoxin + ADP ⇌ thioredoxin disulfide + H2O + dADP | intracellular | 1.17.4.1 | Awo_c19660 | -
MNXR55198_i: ATP:dAMP phosphotransferase | dADP + ADP ⇌ ATP + dAMP | intracellular | 2.7.4.11, 2.7.4.3 | Awo_c28430 | -
MNXR3879_i: 2'-Deoxyadenosine 5'-monophosphate phosphohydrolase | H2O + dAMP ⇌ 2'-deoxyadenosine + phosphate | intracellular | 3.1.3.5 | Awo_c01820 | -
MNXR1405_i: ATP:deoxyadenosine 5'-phosphotransferase | H(+) + dAMP + ADP ⇌ ATP + 2'-deoxyadenosine | intracellular | 2.7.1.74, 2.7.1.76 | Awo_c01820 | -
MNXR4523_i: Deoxyadenosine:orthophosphate ribosyltransferase | adenine + 2-deoxy-alpha-D-ribose 1-phosphate(2-) ⇌ 2'-deoxyadenosine + phosphate | intracellular | 2.4.2.1, 2.4.2.4 | - | -
MNXR1403_i: Deoxyadenosine aminohydrolase | H(+) + H2O + 2'-deoxyadenosine ⇌ NH4(+) + 2'-deoxyinosine | intracellular | 3.5.4.17, 3.5.4.4 | MetaCyc_GI4Q_1389_MONOMER | -
MNXR4527_i: Deoxyinosine:orthophosphate ribosyltransferase | hypoxanthine + 2-deoxy-alpha-D-ribose 1-phosphate(2-) ⇌ phosphate + 2'-deoxyinosine | intracellular | 2.4.2.1, 2.4.2.4 | - | -
MNXR2788_i: Xanthosine-5'-phosphate:ammonia ligase (AMP-forming) | 2 H(+) + diphosphate(3-) + GMP(3-) + AMP ⇌ NH4(+) + 5'-xanthylate(2-) + ATP | intracellular | 6.3.4.1, 6.3.5.2 | Awo_c23070 or Awo_c29580 or MetaCyc_GI4Q_2305_MONOMER or MetaCyc_GI4Q_2956_MONOMER | -
MNXR2844_i: Guanine aminohydrolase | H(+) + H2O + guanine ⇌ NH4(+) + 9H-xanthine | intracellular | 3.5.4.3 | MetaCyc_GI4Q_2307_MONOMER | -
MNXR466_i: Adenosine aminohydrolase | H(+) + H2O + adenosine ⇌ NH4(+) + inosine | intracellular | 3.5.4.4 | MetaCyc_GI4Q_1389_MONOMER | -
MNXR3873_i: Inosine 5'-monophosphate phosphohydrolase | inosine + phosphate ⇌ IMP(2-) + H2O | intracellular | 3.1.3.1, 3.1.3.31, 3.1.3.5 | Awo_c01820 or MetaCyc_GI4Q_182_MONOMER | -
MNXR3100_i: IMP:NAD+ oxidoreductase | H(+) + NADH(2-) + 5'-xanthylate(2-) ⇌ IMP(2-) + H2O + NAD(+) | intracellular | 1.1.1.205 | Awo_c01300 or Awo_c29590 or MetaCyc_GI4Q_130_MONOMER or MetaCyc_GI4Q_2957_MONOMER | -
MNXR3904_i: Inosine 5'-triphosphate pyrophosphohydrolase | H2O + ITP(3-) ⇌ H(+) + diphosphate(3-) + IMP(2-) | intracellular | 3.6.1.-, 3.6.1.19, 3.6.1.8 | Awo_c03020 | -
MNXR3099_i: IMP 1,2-hydrolase (decyclizing) | IMP(2-) + H2O ⇌ 5-formamido-1-(5-phospho-D-ribosyl)imidazole-4-carboxamide(2-) | intracellular | 2.1.2.3, 3.5.4.10 | Awo_c16390 or MetaCyc_GI4Q_1637_MONOMER | -
MNXR588_i: 10-Formyltetrahydrofolate:5'-phosphoribosyl-5-amino-4-imidazolecarboxamide formyltransferase | 10-formyltetrahydrofolate(2-) + 5-amino-1-(5-phospho-D-ribosyl)imidazole-4-carboxamide(2-) ⇌ 5-formamido-1-(5-phospho-D-ribosyl)imidazole-4-carboxamide(2-) + (6S)-5,6,7,8-tetrahydrofolate | intracellular | 2.1.2.3 | Awo_c16390 or Awo_c08040 or Awo_c09260 or Awo_c16380 or MetaCyc_GI4Q_1637_MONOMER | -
MNXR589_i: 5-formaminoimidazole-4-carboxamide-1-beta-D-ribofuranosyl 5'-monophosphate synthetase | ATP + 5-amino-1-(5-phospho-D-ribosyl)imidazole-4-carboxamide(2-) + formate ⇌ 5-formamido-1-(5-phospho-D-ribosyl)imidazole-4-carboxamide(2-) + ADP + phosphate | intracellular | 6.3.4.- | Awo_c16390 | -
MNXR2551_i: 10-Formyltetrahydrofolate:5'-phosphoribosylglycinamide formyltransferase | H(+) + N(2)-formyl-N(1)-(5-phospho-D-ribosyl)glycinamide(2-) + (6S)-5,6,7,8-tetrahydrofolate ⇌ 10-formyltetrahydrofolate(2-) + N(1)-(5-phospho-D-ribosyl)glycinamide(1-) | intracellular | 2.1.2.2 | Awo_c16380 or Awo_c08040 or Awo_c09260 or Awo_c16390 or MetaCyc_GI4Q_1636_MONOMER | -
MNXR4421_i: 5-Phospho-D-ribosylamine:glycine ligase (ADP-forming) | H(+) + N(1)-(5-phospho-D-ribosyl)glycinamide(1-) + ADP + phosphate ⇌ glycine + ATP + 5-phosphonato-D-ribosylaminium(1-) | intracellular | 6.3.4.13 | Awo_c16400 or MetaCyc_GI4Q_1638_MONOMER | -
MNXR6198_i: 5-Formiminotetrahydrofolate:glycine N-formiminotransferase | glycine + 5-formimidoyltetrahydrofolate(2-) ⇌ N-formimidoylglycine zwitterion + (6S)-5,6,7,8-tetrahydrofolate | intracellular | 2.1.2.4 | MetaCyc_GI4Q_226_MONOMER | -
MNXR56494_i: 5'-Inosinate phosphoribohydrolase | hypoxanthine + D-ribose 5-phosphate ⇌ IMP(2-) + H2O | intracellular | 3.2.2.12 | Awo_c29830 | -
MNXR54984_i: AMP:diphosphate phospho-D-ribosyltransferase | adenine + 5-phosphoribosyl diphosphate ⇌ diphosphate(3-) + AMP | intracellular | 2.4.2.7, 2.4.2.8 | Awo_c21800 or MetaCyc_GI4Q_2178_MONOMER | -
MNXR56050_i: XMP:pyrophosphate phosphoribosyltransferase | 9H-xanthine + 5-phosphoribosyl diphosphate ⇌ diphosphate(3-) + 5'-xanthylate(2-) | intracellular | 2.4.2.22, 2.4.2.8 | Awo_c29830 or Awo_c25630 or MetaCyc_GI4Q_2561_MONOMER | -
MNXR55611_i: GMP:diphosphate 5-phospho-alpha-D-ribosyltransferase | guanine + 5-phosphoribosyl diphosphate ⇌ diphosphate(3-) + GMP(3-) | intracellular | 2.4.2.22, 2.4.2.7, 2.4.2.8 | Awo_c29830 or Awo_c25630 or Awo_c21800 or MetaCyc_GI4Q_2561_MONOMER or MetaCyc_GI4Q_2981_MONOMER | -
MNXR3882_i: Guanosine 5'-monophosphate phosphohydrolase | guanosine + phosphate ⇌ GMP(3-) + H2O | intracellular | 3.1.3.1, 3.1.3.2, 3.1.3.25, 3.1.3.31, 3.1.3.5, 3.1.3.6, 3.6.1.11 | Awo_c01820 or MetaCyc_GI4Q_182_MONOMER | -
MNXR3897_i: GTP diphosphohydrolase (diphosphate-forming) | H2O + GTP ⇌ H(+) + diphosphate(3-) + GMP(3-) | intracellular | 3.5.4.25, 3.6.1.19, 3.6.1.55, 3.6.1.8, 3.6.1.9 | Awo_c03020 | -
MNXR14583_i: Deoxyguanosine 5'-triphosphate:DNA deoxynucleotidyltransferase (DNA-directed) | diphosphate(3-) + DNA ⇌ dGTP(3-) + DNA | intracellular | 2.7.7.7 | Awo_c00020 or Awo_c12780 or Awo_c16600 or Awo_c18090 or Awo_c21360 or Awo_c25450 or Awo_c25730 or Awo_c35390 | -
MNXR55762_i: ATP:dGDP phosphotransferase | H(+) + ATP + dGDP ⇌ dGTP(3-) + ADP | intracellular | 2.7.4.6 | Awo_c15120 or Awo_c12800 | -
MNXR4647_i: 2'-Deoxyguanosine 5'-triphosphate:oxydized-thioredoxin 2'-oxidoreductase | thioredoxin + GTP ⇌ thioredoxin disulfide + H2O + dGTP(3-) | intracellular | 1.17.4.2 | Awo_c04360 | -
MNXR59293_i: dGTP:pyruvate 2-O-phosphotransferase | pyruvate + dGTP(3-) ⇌ H(+) + dGDP + phosphoenolpyruvate | intracellular | 2.7.1.40 | Awo_c12800 or Awo_c15120 | -
MNXR3896_i: XTP pyrophosphohydrolase | H(+) + diphosphate(3-) + 5'-xanthylate(2-) ⇌ XTP(3-) + H2O | intracellular | 3.6.1.-, 3.6.1.19 | Awo_c03020 | -
MNXR55792_i: 2'-Deoxyinosine-5'-triphosphate pyrophosphohydrolase | dITP + H2O ⇌ H(+) + diphosphate(3-) + dIMP | intracellular | 3.6.1.-, 3.6.1.19 | Awo_c03020 | -
MNXR54985_i: 1-(5'-Phosphoribosyl)-5-amino-4-imidazolecarboxamide:pyrophosphate phosphoribosyltransferase | 5-phosphoribosyl diphosphate + 5-amino-4-imidazolecarboxyamide ⇌ diphosphate(3-) + 5-amino-1-(5-phospho-D-ribosyl)imidazole-4-carboxamide(2-) | intracellular | 2.4.2.7 | Awo_c21800 | -
MNXR515_i: 1-(5'-Phosphoribosyl)-5-amino-4-(N-succinocarboxamide)-imidazole AMP-lyase | (2S)-2-[5-amino-1-(5-O-phosphonato-beta-D-ribosyl)imidazole-4-carboxamido]succinate ⇌ 5-amino-1-(5-phospho-D-ribosyl)imidazole-4-carboxamide(2-) + fumarate(2-) | intracellular | 4.3.2.2 | Awo_c19590 or MetaCyc_GI4Q_1957_MONOMER | -
MNXR55843_i: guanosine-3',5'-bis(diphosphate) 3'-diphosphohydrolase | H(+) + guanosine 3',5'-bis(diphosphate) + H2O ⇌ diphosphate(3-) + GDP(2-) | intracellular | 3.1.7.2 | MetaCyc_GI4Q_2177_MONOMER | -
MNXR55757_i: ATP:GDP phosphotransferase | H(+) + GTP + ADP ⇌ ATP + GDP(2-) | intracellular | 2.7.4.6, 2.7.4.8 | Awo_c15120 or Awo_c12800 | -
MNXR55786_i: GTP phosphohydrolase | H(+) + H2O + GTP ⇌ H(+) + GDP(2-) + phosphate | intracellular | 3.6.1.15, 3.6.1.3, 3.6.1.5, 3.6.5.-, 3.6.5.1, 3.6.5.2, 3.6.5.3, 3.6.5.4, 3.6.5.5, 3.6.5.6, 3.6.5.n1 | MetaCyc_GI4Q_302_MONOMER or MetaCyc_GI4Q_1467_MONOMER or MetaCyc_GI4Q_3350_MONOMER or MetaCyc_GI4Q_3386_MONOMER | -
MNXR4764_i: ATP:sulfate adenylyltransferase | H(+) + ATP + sulfate ⇌ diphosphate(3-) + adenosine 5'-phosphosulfate | intracellular | 2.7.7.4 | - | -
MNXR3872_i: Xanthosine 5'-phosphate phosphohydrolase | H2O + 5'-xanthylate(2-) ⇌ xanthosine + phosphate | intracellular | 3.1.3.5 | Awo_c01820 or MetaCyc_GI4Q_182_MONOMER | -
MNXR4528_i: Xanthosine:orthophosphate ribosyltransferase | 9H-xanthine + alpha-D-ribose 1-phosphate(2-) ⇌ xanthosine + phosphate | intracellular | 2.4.2.-, 2.4.2.1 | MetaCyc_GI4Q_3079_MONOMER | -
MNXR3054_i: hypoxanthine:NAD+ oxidoreductase | H2O + hypoxanthine + NAD(+) ⇌ H(+) + NADH(2-) + 9H-xanthine | intracellular | 1.1.1.204, 1.17.1.4 | Awo_c33550 or Awo_c33560 or MetaCyc_GI4Q_1231_MONOMER | -
MNXR5348_i: xanthine:NAD+ oxidoreductase | H(+) + NADH(2-) + 7,9-dihydro-1H-purine-2,6,8(3H)-trione ⇌ 9H-xanthine + H2O + NAD(+) | intracellular | 1.1.1.204, 1.17.1.4 | Awo_c33550 or Awo_c33560 | -
MNXR5351_i: Hypoxanthine:oxygen oxidoreductase | H2O + hypoxanthine + dioxygen ⇌ 9H-xanthine + hydrogen peroxide | intracellular | 1.17.1.4, 1.17.3.2, 1.2.3.11 | Awo_c33550 or Awo_c33560 | -
MNXR5352_i: Xanthine:oxygen oxidoreductase | hydrogen peroxide + 7,9-dihydro-1H-purine-2,6,8(3H)-trione ⇌ 9H-xanthine + H2O + dioxygen | intracellular | 1.17.3.2 | Awo_c33550 or Awo_c33560 | -
MNXR56288_i: R02141 | H(+) + 4-ureido-5-imidazole carboxylate ⇌ 9H-xanthine + H2O | intracellular | 3.5.2.- | - | -
MNXR4526_i: inosine:phosphate alpha-D-ribosyltransferase | hypoxanthine + alpha-D-ribose 1-phosphate(2-) ⇌ inosine + phosphate | intracellular | 2.4.2.1, 2.4.2.15, 2.4.2.44 | MetaCyc_GI4Q_3079_MONOMER | -
MNXR55861_i: ATP:D-ribose-5-phosphate diphosphotransferase | H(+) + AMP + 5-phosphoribosyl diphosphate ⇌ ATP + D-ribose 5-phosphate | intracellular | 2.7.6.1 | Awo_c30000 | -
MNXR55844_i: D-Ribose 1,5-phosphomutase | alpha-D-ribose 1-phosphate(2-) ⇌ D-ribose 5-phosphate | intracellular | 5.4.2.2, 5.4.2.7 | Awo_c02270 | -
MNXR54983_i: ADP-ribose ribophosphohydrolase | H2O + ADP-D-ribose ⇌ 2 H(+) + AMP + D-ribose 5-phosphate | intracellular | 3.6.1.-, 3.6.1.13, 3.6.1.21, 3.6.1.53 | Awo_c09660 or MetaCyc_GI4Q_964_MONOMER | -
MNXR4425_i: 1-(5-Phosphoribosyl)-5-amino-4-carboxyimidazole:L-aspartate ligase (ADP-forming) | H(+) + (2S)-2-[5-amino-1-(5-O-phosphonato-beta-D-ribosyl)imidazole-4-carboxamido]succinate + ADP + phosphate ⇌ ATP + L-aspartate(1-) + 5-amino-1-(5-phosphonato-D-ribosyl)imidazole-4-carboxylate | intracellular | 6.3.2.6 | Awo_c16350 or MetaCyc_GI4Q_1633_MONOMER | -
MNXR591_i: 5-carboxyamino-1-(5-phospho-D-ribosyl)imidazole carboxymutase | 5-amino-1-(5-phosphonato-D-ribosyl)imidazole-4-carboxylate ⇌ 5-carboxylatoamino-1-(5-O-phosphonato-D-ribosyl)imidazole(3-) | intracellular | 5.4.99.18 | Awo_c16340 | -
MNXR883_i: ATP:ADP phosphatransferase | ATP + ADP ⇌ ATP + ADP | intracellular | 2.4.2.12, 2.7.4.6, 3.6.4.10 | Awo_c15120 or Awo_c12800 | -
MNXR479_i: ATP:AMP phosphotransferase | AMP + ATP ⇌ 2 ADP | intracellular | 2.7.4.3 | Awo_c28430 or MetaCyc_GI4Q_2841_MONOMER | -
MNXR55766_i: ATP:IDP phosphotransferase | H(+) + ATP + IDP ⇌ ITP(3-) + ADP | intracellular | 2.7.4.6 | Awo_c15120 | -
MNXR55609_i: guanosine 3'-diphosphate 5'-triphosphate 5'-phosphohydrolase | 2 H(+) + guanosine 3',5'-bis(diphosphate) + phosphate ⇌ H(+) + guanosine 3'-diphosphate 5'-triphosphate + H2O | intracellular | 3.6.1.11, 3.6.1.40 | Awo_c22710 or Awo_c22730 or Awo_c29910 or MetaCyc_GI4Q_2269_MONOMER | -
MNXR55610_i: ATP:GTP 3'-diphosphotransferase | H(+) + AMP + guanosine 3'-diphosphate 5'-triphosphate ⇌ ATP + GTP | intracellular | 2.7.6.5 | Awo_c16860 or Awo_c21790 or MetaCyc_GI4Q_410_MONOMER or MetaCyc_GI4Q_2177_MONOMER | -
MNXR55758_i: ATP:dIDP phosphotransferase | dIDP + ATP ⇌ dITP + ADP | intracellular | 2.7.4.6 | Awo_c15120 | -
MNXR892_i: ATP phosphohydrolase | H2O + ATP ⇌ H(+) + ADP + phosphate | intracellular | 3.6.3.6 | Awo_c14690 or Awo_c23890 or Awo_c23900 or Awo_c23910 or Awo_c23920 or Awo_c23930 or Awo_c23940 or Awo_c23950 or Awo_c23960 or MetaCyc_GI4Q_302_MONOMER or MetaCyc_GI4Q_1201_MONOMER or MetaCyc_GI4Q_1282_MONOMER or MetaCyc_GI4Q_1430_MONOMER or MetaCyc_GI4Q_1467_MONOMER or MetaCyc_GI4Q_2969_MONOMER | -
MNXR486_i: ATP:adenosine 5'-phosphotransferase | H(+) + AMP + ADP ⇌ adenosine + ATP | intracellular | 2.7.1.20, 2.7.1.74 | Awo_c01820 | -
MNXR3880_i: Adenosine 5'-monophosphate phosphohydrolase | adenosine + phosphate ⇌ AMP + H2O | intracellular | 3.1.3.1, 3.1.3.2, 3.1.3.31, 3.1.3.5, 3.1.3.6, 3.6.1.11, 3.6.1.5, 3.6.1.9 | Awo_c01820 or MetaCyc_GI4Q_182_MONOMER | -
MNXR4522_i: Adenosine:phosphate alpha-D-ribosyltransferase | adenosine + phosphate ⇌ adenine + alpha-D-ribose 1-phosphate(2-) | intracellular | 2.4.2.1, 2.4.2.28 | - | -
MNXR4524_i: guanosine:phosphate alpha-D-ribosyltransferase | guanine + alpha-D-ribose 1-phosphate(2-) ⇌ guanosine + phosphate | intracellular | 2.4.2.1, 2.4.2.15 | MetaCyc_GI4Q_3079_MONOMER | -
MNXR4001_i: Carbamoyl-phosphate:oxamate carbamoyltransferase | oxalurate + phosphate ⇌ carbamoyl phosphate(2-) + oxamate | intracellular | 2.1.3.5 | - | -
MNXR6856_i: (S)-Ureidoglycolate:NADP+ oxidoreductase | H(+) + oxalurate + NADPH ⇌ (-)-ureidoglycolate + NADP(+) | intracellular | 1.1.1.154 | MetaCyc_GI4Q_1675_MONOMER | -